universe_cyanobacteria (cdanielmachado/carveme): Other Amino Acid Metabolism
Organism: an organism or community that the file does not name
6 reactions.
The model file names no subsystems; reactions are grouped by the subsystem or pathway that their identifiers have in BiGG, VMH, KEGG or MetaCyc, so a group may be only a fragment of its pathway.

1. 4 acetamidobutyrate deacetylase, EC 3.5.1.63
   4 Acetamidobutanoate + H2O => 4-Aminobutanoate + Acetate  (cytosol)

2. Amidase, EC 3.5.1.4
   Acetamide + H2O => Acetate + Ammonium  (cytosol)

3. Choline dehydrogenase, EC 1.1.1, 1.1.1.1
   Choline + NAD+ => Betaine aldehyde + H+ + NADH  (cytosol)

4. D amino acid oxidase, EC 1.4.3.19, 1.4.3.3
   D-Alanine + H2O + O2 => Hydrogen peroxide + Ammonium + Pyruvate  (cytosol)

5. G glutamyltransferase, EC 2.3.2.2
   L-Alanine + Reduced glutathione => Cys Gly + 5 L Glutamyl L alanine  (cytosol)

6. NH4OH dissociation
   H+ + Ammonium hydroxide <=> H2O + Ammonium  (cytosol)